SRR9220455.asm1 (Gibbons-Lab/2021_microbiome_course_data): genome-scale metabolic model of an organism or community that the file does not name
File SRR9220455.asm1.xml.gz in the GitHub repository Gibbons-Lab/2021_microbiome_course_data.
Description: This model was built with CarveMe version 1.5.1

The model has 3897 reactions, 2155 metabolites and 1571 genes. Metabolites by compartment: cytosol 1246, periplasm 465, extracellular space 444.
The model file names no subsystems; reactions are grouped by the subsystem or pathway that their identifiers have in BiGG, VMH, KEGG or MetaCyc, so a group may be only a fragment of its pathway.

Subsystems (reactions, genes):
- Exchange and demand reactions: 439, 0
- Transport, Inner Membrane: 399, 326
- Transport, Outer Membrane Porin: 282, 11
- Transport: 219, 245
- Alternate Carbon Metabolism: 207, 245
- Glycerophospholipid metabolism: 161, 29
- Cofactor and Prosthetic Group Biosynthesis: 160, 183
- Nucleotide Salvage Pathway: 150, 124
- Fatty Acid Metabolism: 141, 14
- Inorganic Ion Transport and Metabolism: 105, 117
- Transport, Outer Membrane: 85, 27
- PHAs Metabolism: 73, 3
- Transport, extracellular: 63, 74
- Oxidative Phosphorylation: 60, 118
- Arginine and proline metabolism: 57, 54
- Membrane Lipid Metabolism: 57, 21
- Cell Envelope Biosynthesis: 53, 41
- Nucleotide Metabolism: 47, 20
- Reactions with no subsystem: 46, 48
- Amino Acid Metabolism: 44, 20
- Murein Recycling: 38, 46
- Methionine Metabolism: 33, 26
- Glycolysis / Gluconeogenesis: 32, 61
- Purine and Pyrimidine Biosynthesis: 31, 35
- Nitrogen metabolism: 26, 34
- Tyrosine, Tryptophan, and Phenylalanine Metabolism: 24, 36
- Transport, ABC system: 22, 23
- Cofactor and Prosthetic Group Metabolism: 22, 28
- Valine, leucine, and isoleucine metabolism: 21, 29
- Cysteine Metabolism: 20, 38
- Pyruvate metabolism: 20, 42
- Alternate Carbon and Nitrogen source, Amines and Polyamines Metabolism: 20, 13
- Citric Acid Cycle: 19, 41
- Transport, solvent extrusion: 18, 11
- Threonine and Lysine Metabolism: 18, 31
- Glycine and Serine Metabolism: 17, 29
- Folate Metabolism: 17, 22
- Carbohydrates and related molecules: 17, 13
- Amino acids and related molecules: 16, 16
- Pentose phosphate pathway: 15, 26
- Murein Biosynthesis: 15, 19
- Alternate Carbon and Nitrogen source, Dipeptide Metabolism: 14, 2
- Butanoate metabolism: 14, 21
- Starch and sucrose metabolism: 13, 13
- ATP-driven transport: 13, 17
- Histidine metabolism: 13, 14
- 4 hydroxyphenylacetate catabolism: 11, 9
- Energy Production and Conversion: 11, 9
- Valine, leucine and isoleucine degradation: 11, 16
- Purine metabolism: 11, 10
- Lysine metabolism: 11, 11
- Xenobiotic tolerance: 11, 6
- Aromatic Compounds Degradation, Toluene Pathway: 10, 1
- Carbohydrate Metabolism: 10, 8
- Alanine and Aspartate Metabolism: 10, 20
- Alternate Carbon and Nitrogen source, D Amino acids Metabolism: 9, 2
- Glutamate metabolism: 9, 21
- Fructose and mannose metabolism: 8, 14
- Methylglyoxal Metabolism: 8, 17
- Lipid Metabolism: 8, 7
- Phenylalanine, tyrosine and tryptophan biosynthesis: 8, 8
- Glycine, serine and threonine metabolism: 8, 16
- Aromatic Compound degradation: 8, 7
- Pyrimidine metabolism: 8, 7
- Phosphate and sulfur: 8, 3
- Anaplerotic Reactions: 8, 11
- Metabolite Repair: 8, 2
- Central Metabolism: 7, 12
- Lysine biosynthesis: 7, 5
- Lipids: 7, 11
- Fatty Acid Degradation: 7, 10
- Vitamins and Cofactor Biosynthesis: 7, 6
- Nucleotides: 7, 7
- Secondary transporters: 7, 10
- Energy Metabolism: 7, 15
- Fatty acid activation: 7, 7
- Iron uptake and metabolism: 7, 9
- Glyoxylate Metabolism: 6, 11
- Heavy Metal Tolerance: 6, 3
- Terpenoid backbone biosynthesis: 6, 4
- Polyprenyl Metabolism: 6, 4
- Nucleotides and nucleic acids: 5, 5
- Propanoate metabolism: 5, 4
- Redox Metabolism: 5, 9
- Sulfur metabolism: 5, 5
- Alternate Carbon and Nitrogen source, Nucleotide Metabolism: 5, 2
- PEP-dependent transporter: 5, 12
- Membrane bioenergetics: 5, 16
- Glyoxylate and dicarboxylate metabolism: 5, 11
- Folate biosynthesis: 5, 5
- Pyrimidine catabolism: 5, 3
- NAD Metabolism: 5, 6
- Glycolysis: 4, 3
- Aromatic Acid Breakdown: 4, 8
- Selenoamino acid metabolism: 4, 6
- TCA cycle: 4, 8
- Galactose metabolism: 4, 3
- Fatty acid synthesis: 4, 7
- Xylan Metabolism: 4, 1
- penicillin breakdown: 3, 4
- Riboflavin metabolism: 3, 7
- Phosphonate and phosphinate metabolism: 3, 1
- Purine metabolism (De novo): 3, 4
- Glycerolipid metabolism: 3, 10
- Vitamin B12 and protoheme metabolism: 3, 2
- Nicotinate and nicotinamide metabolism: 3, 2
- Cell Envelope Biosynthesis, Cellulose Metabolism: 3, 5
- Lysine degradation: 3, 4
- One carbon pool by folate: 3, 5
- Oxidoreduction of electron transfer metabolites: 3, 5
- Alternate Carbon source: 3, 5
- Glutathione metabolism: 3, 4
- Respiratory chain: 3, 11
- Inorganic polyphosphates metabolism: 3, 2
- Channel-type facilitator: 3, 9
- Cell Wall/Membrane/Envelope Metabolism: 3, 3
- Alternate Carbon: 2, 2
- Pantothenate and CoA biosynthesis: 2, 2
- Ubiquinone and other terpenoid-quinone biosynthesis: 2, 2
- Thiamine metabolism: 2, 2
- Coenzymes and prosthetic groups: 2, 2
- Stickland Reaction: 2, 2
- beta-Alanine metabolism: 2, 2
- Alternate Carbon and Nitrogen source, Ectoine Metabolism: 2, 2
- ROS Detoxification: 2, 5
- Glycerolipid Synthesis: 2, 2
- Other Amino Acid Metabolism: 2, 3
- Sulfite metabolism: 2, 4
- Putative Transporters: 2, 2
- Glucan Metabolism: 2, 1
- Tyrosine metabolism: 2, 2
- Transport of unknown mechanism: 2, 1
- Mannitol Metabolism: 2, 1
- Nitrite metabolism: 2, 2
- Biomass and maintenance functions: 2, 2
- Tryptophan metabolism: 2, 5
- Gluconeogenesis: 2, 4
- Phenylalanine metabolism: 2, 1
- Vitamin B6 metabolism: 2, 3
- Aminosugar metabolism: 2, 3
- Alanine, aspartate and glutamate metabolism: 1, 2
- Aromatic Compounds Degradation, B Ketoadipate pathway: 1, 2
- Benzoate degradation: 1, 2
- Urea cycle and metabolism of amino groups: 1, 1
- PHB byosynthesis: 1, 1
- Aminosugars metabolism: 1, 1
- Amino acid metabolism: Valine, Leucine and Isoleucine biosynthesis: 1, 3
- Alternate Carbon, Butanediol Metabolism: 1, 2
- Vitamins & Cofactor Biosynthesis: 1, 0
- IMP Biosynthesis: 1, 2
- Ubiquinone Biosynthesis: 1, 1
- Cofactor and Prosthetic Group Biosynthesis, Pantothenate and CoA Biosynthesis: 1, 1
- Urea cycle/amino group metabolism: 1, 1
- ARG transport: 1, 1
- Carbon metabolism: 1, 2
- UTP/CTP de novo Synthesis: 1, 1
- Alternate Carbon, Ascorbate and Aldarate Metabolism: 1, 1
- Methionine Salvage: 1, 0
- Methane metabolism: 1, 10
- Photosynthesis: 1, 2
- Cholesterol metabolism: 1, 3
- Calvin cycle/Pentose phosphate pathway: 1, 1
- Hydrogen production: 1, 2
- Phenylacetyl-CoA pathway: 1, 1
- Teichoic acid biosynthesis: 1, 1
- Citrate cycle (TCA cycle): 1, 1
- Fatty acid elongation: 1, 7
- Laminarine Metabolism: 1, 1
- Cofactor and Prosthetic Group Biosynthesis, Terpenoid backbone biosynthesis: 1, 1
- Cysteine and methionine metabolism: 1, 1
- Inositol phosphate metabolism: 1, 1
- 1 2 Propanediol Catabolism: 1, 2
- Inositol Metabolism: 1, 1
- Cofactor biosynthesis: Folate biosynthesis: 1, 1
- Other: 1, 0
- NO3 transport: 1, 1
- D-Arginine and D-ornithine metabolism: 1, 1
- Porphyrin and chlorophyll metabolism: 1, 1
- Aromatic Compounds Degradation, Phenylacetyl CoA Catabolom: 1, 0
- Pyruvate metabolism/TCA Reactions: 1, 1
- Glyoxylate Biosynthesis: 1, 0
- Aromatic Compounds Degradation, Homogentisate pathway: 1, 0
- Phosphonate and phosphate metabolism: 1, 2
- CoA Biosynthesis: 1, 1
- Amino acid metabolism: Proline and Arginine metabolism: 1, 0
- Translation: 1, 2
- Raffinose Metabolism: 1, 1
- superoxide radicals degradation: 1, 1
- FUM transport: 1, 1
- Sulfur Cysteine and methionine metabolism: 1, 1
- UREA CYCLE: 1, 1

Biomass reaction Biomass reaction: 0.000223 10-Formyltetrahydrofolate + 0.513689 L-Alanine + 0.000223 S-Adenosyl-L-methionine + 0.295792 L-Arginine + 0.241055 L-Asparagine + 0.241055 L-Aspartate + 54.1248 ATP + 0.005205 Calcium + 0.005205 Chloride + 0.000576 Coenzyme A + 0.0001 Co2+ + 0.133508 CTP + 0.000709 Copper + 0.09158 L-Cysteine + 0.026166 DATP + 0.027017 DCTP + 0.027017 DGTP + 0.026166 DTTP + 0.000223 Flavin adenine dinucleotide oxidized + 0.006715 Fe2+ + 0.007808 Iron (Fe3+) + 0.26316 L-Glutamine + 0.26316 L-Glutamate + 0.612638 Glycine + 0.215096 GTP + 48.6015 H2O + 0.094738 L-Histidine + 0.290529 L-Isoleucine + 0.195193 Potassium + 0.450531 L-Leucine + 0.343161 L-Lysine + 0.153686 L-Methionine + 0.008675 Magnesium + 0.000223 5,10-Methylenetetrahydrofolate + 0.000691 Manganese + 0.0001 Menaquinol 8 + 0.001831 Nicotinamide adenine dinucleotide + 0.000447 Nicotinamide adenine dinucleotide phosphate + 0.185265 L-Phenylalanine + 0.221055 L-Proline + 0.000223 Pyridoxal 5'-phosphate + 0.000223 Riboflavin C17H20N4O6 + 0.215792 L-Serine + 0.004338 Sulfate + 0.000223 5,6,7,8-Tetrahydrofolate + 0.000223 Thiamine diphosphate + 0.253687 L-Threonine + 0.056843 L-Tryptophan + 0.137896 L-Tyrosine + 0.1 Undecaprenyl-diphospho-N-acetylmuramoyl-(N-acetylglucosamine)-L-ala-D-glu-meso-2,6-diaminopimeloyl-D-ala-D-ala + 0.144104 UTP + 0.423162 L-Valine + 0.000341 Zinc => 53.95 ADP + 53.95 H+ + 53.9457 Phosphate + 0.773903 Diphosphate